Pyruvate metabolism in Klebsiella pneumoniae UHKPC04
Subsystem of AGORA2 Klebsiella pneumoniae UHKPC04, a genome-scale metabolic model of Klebsiella pneumoniae UHKPC04, version 2.01. It holds 38 reactions and 90 genes.
Reactions are grouped by the subsystem they have in other AGORA2 strains.

1. S-(2-Hydroxyacyl)glutathione hydrolase
   Water + S-(2-Hydroxyacyl)glutathione ⇌ 2-Hydroxy carboxylate + Reduced glutathione  (cytoplasm)
   Genes: WP_002916589.1

2. Lactoylglutathione Lyase, EC 4.4.1.5
   Reduced glutathione + methylglyoxal → (R)-S-lactoylglutathionate(1-)  (cytoplasm)
   Genes: WP_002907764.1 or HK33_RS13100

3. Hydroxyacylglutathione Hydrolase, EC 3.1.2.6
   Water + (R)-S-lactoylglutathionate(1-) → Reduced glutathione + proton + D-lactate  (cytoplasm)
   Genes: WP_004152035.1 or HK33_RS09955 or WP_002916589.1

4. D-Lactate dehydrogenase irreversible, EC 1.1.2.4, 1.1.2.5
   2 Ferricytochrome c + D-lactate → 2 Ferrocytochrome C + 2 proton + Pyruvate  (cytoplasm)
   Genes: HK33_RS06190 or WP_002912827.1 or HK33_RS09075

5. 2-aceto-2-hydroxybutanoate synthase, EC 2.2.1.6
   2-Oxobutanoate + proton + Pyruvate → (S)-2-Aceto-2-hydroxybutanoate + Carbon dioxide  (cytoplasm)
   Genes: WP_002915043.1 or WP_004151180.1

6. acetylenedicarboxylate carboxy-lyase (pyruvate-forming)
   Acetylenedicarboxylate + Water + proton ⇌ Carbon dioxide + Pyruvate  (cytoplasm)
   Genes: WP_002915869.1

7. 4-hydroxy-2-oxohexanoate pyruvate-lyase (propanal-forming)
   Propanal + Pyruvate ⇌ 4-Hydroxy-2-oxohexanoate  (cytoplasm)
   Genes: WP_004151836.1 or HK33_RS19955

8. D-Lactate Dehydrogenase, EC 1.1.1.28
   D-lactate + Nicotinamide adenine dinucleotide ⇌ proton + Nicotinamide adenine dinucleotide - reduced + Pyruvate  (cytoplasm)
   Genes: WP_002912827.1 or HK33_RS09075 or HK33_RS06190 or HK33_RS06190 or WP_002912827.1 or HK33_RS09075

9. pyruvate formate lyase, EC 2.3.1.54
   Coenzyme A + Pyruvate → Acetyl-CoA + Formate  (cytoplasm)
   Genes: HK33_RS14145 or HK33_RS24335 or HK33_RS18440 or HK33_RS05270 or HK33_RS24340 or HK33_RS05275

10. acetaldehyde dehydrogenase (acetylating), EC 1.2.1.10
   Acetaldehyde + Coenzyme A + Nicotinamide adenine dinucleotide ⇌ Acetyl-CoA + proton + Nicotinamide adenine dinucleotide - reduced  (cytoplasm)
   Genes: HK33_RS15380 or WP_002908597.1 or HK33_RS14445

11. Acetyl-CoA:carbon-dioxide ligase (ADP-forming), EC 6.4.1.2
   Acetyl-CoA + Carboxybiotin-carboxyl-carrier protein → Holocarboxylase (biotin covalent bound to Lys residue of apoC) + Malonyl-CoA  (cytoplasm)
   Genes: HK33_RS19265 and HK33_RS20360

12. Pyruvate-flavodoxin oxidoreductase (EC 1.2.7.-), EC 1.2.7.1
   Acetyl-CoA + Carbon dioxide + Reduced ferredoxin ⇌ Coenzyme A + Oxidized ferredoxin + proton + Pyruvate  (cytoplasm)
   Genes: HK33_RS09060

13. pyruvate oxidase, EC 1.2.2.2
   Water + Pyruvate + Ubiquinone-8 → Acetate + Carbon dioxide + Ubiquinol-8  (cytoplasm)
   Genes: HK33_RS02635

14. acetate kinase, EC 2.7.2.1
   Acetate + ATP ⇌ Acetyl phosphate + ADP  (cytoplasm)
   Genes: WP_002913195.1 or HK33_RS18445 or HK33_RS19370 or WP_002915859.1 or HK33_RS18445

15. acylphosphatase (2), EC 3.6.1.7
   Acetyl phosphate + Water → Acetate + proton + hydrogenphosphate  (cytoplasm)
   Genes: HK33_RS22120

16. phosphotransacetylase, EC 2.3.1.8
   Acetyl-CoA + hydrogenphosphate ⇌ Acetyl phosphate + Coenzyme A  (cytoplasm)
   Genes: WP_002913196.1 or HK33_RS19365 or WP_002913722.1

17. pyruvate decarboxylase, EC 4.1.1.1
   proton + Pyruvate → Acetaldehyde + Carbon dioxide  (cytoplasm)
   Genes: HK33_RS01695 or HK33_RS01695

18. pyruvate oxidase, EC 1.2.3.3
   proton + O2 + hydrogenphosphate + Pyruvate → Acetyl phosphate + Carbon dioxide + Hydrogen peroxide  (cytoplasm)
   Genes: WP_002896406.1

19. Formate-hydrogen lyase, EC 1.2.1.2, 1.12.1.2
   Formate + proton → Carbon dioxide + Hydrogen  (cytoplasm)

20. D-lactate dehydrogenase, EC 1.1.2.4
   D-lactate + Ubiquinone-8 → Pyruvate + Ubiquinol-8  (cytoplasm)
   Genes: HK33_RS09075 or WP_002912827.1 or HK33_RS06190

21. L-Citramalyl-CoA hydro-lyase
   (3S)-citramalyl-CoA(5-) ⇌ Water + itaconyl-CoA(5-)  (cytoplasm)
   Genes: HK33_RS06865

22. aldehyde dehydrogenase (aminoacetaldehyde, nad[c]), EC 1.2.1.3
   Aminoacetaldehyde + Water + Nicotinamide adenine dinucleotide ⇌ Glycine + 2 proton + Nicotinamide adenine dinucleotide - reduced  (cytoplasm)
   Genes: HK33_RS10995 or WP_004151568.1 or WP_004152003.1 or WP_004150814.1 or WP_004151810.1 or WP_004151779.1 or WP_004151035.1 or HK33_RS07365 or WP_002915818.1 or HK33_RS17290 or WP_002901243.1

23. acetoin dehydrogenase, EC 1.1.1.5
   (R)-Acetoin + Nicotinamide adenine dinucleotide → Diacetyl + proton + Nicotinamide adenine dinucleotide - reduced  (cytoplasm)
   Genes: HK33_RS13440

24. (R)-Acetoin racemase
   (R)-Acetoin ⇌ (S)-Acetoin  (cytoplasm)
   Genes: WP_002920259.1 or HK33_RS12820 or HK33_RS15675 or HK33_RS14960

25. 2-Oxogluterate synthase, EC 1.2.4.2, 1.8.1.4, 2.3.1.61
   Carbon dioxide + Nicotinamide adenine dinucleotide - reduced + Succinyl-CoA → 2-Oxoglutarate + Coenzyme A + Nicotinamide adenine dinucleotide  (cytoplasm)
   Genes: HK33_RS24515 or HK33_RS24510 or WP_004151782.1

26. alcohol dehydrogenase (glycerol), EC 1.1.1.1
   D-Glyceraldehyde + proton + Nicotinamide adenine dinucleotide - reduced ⇌ Glycerol + Nicotinamide adenine dinucleotide  (cytoplasm)
   Genes: HK33_RS10515 or WP_002901714.1 or WP_002886990.1 or WP_004151585.1 or HK33_RS05155 or HK33_RS07760 or HK33_RS14445 or WP_002901258.1 or WP_004151427.1 or HK33_RS07630 or WP_004151164.1 or HK33_RS13230 or WP_002904422.1 or HK33_RS17025

27. alcohol dehydrogenase Propanal
   proton + Nicotinamide adenine dinucleotide - reduced + Propanal ⇌ Nicotinamide adenine dinucleotide + 1-Propanol  (cytoplasm)
   Genes: HK33_RS02190 or WP_004150927.1

28. Dihydroxyacetone phosphotransferase, EC 2.7.1.121
   glycerone + Phosphoenolpyruvate → Dihydroxyacetone phosphate + Pyruvate  (cytoplasm)
   Genes: HK33_RS02230 or HK33_RS02230 or HK33_RS02230 or HK33_RS02225 or HK33_RS02230 or HK33_RS02220

29. Methylglyoxal Synthase, EC 4.2.3.3
   Dihydroxyacetone phosphate → methylglyoxal + hydrogenphosphate  (cytoplasm)
   Genes: WP_002898432.1 or HK33_RS22150

30. 2-Hydroxyethylenedicarboxylate hydro-lyase
   enol-Oxaloacetate ⇌ Acetylenedicarboxylate + Water  (cytoplasm)
   Genes: WP_002915869.1

31. Lactaldehyde Dehydrogenase, EC 1.2.1.22
   Water + (S)-lactaldehyde + Nicotinamide adenine dinucleotide → 2 proton + L-lactate + Nicotinamide adenine dinucleotide - reduced  (cytoplasm)
   Genes: HK33_RS26210 or HK33_RS09290

32. S lactate acetaldehyde lyase formate forming
   L-lactate → Acetaldehyde + Formate  (cytoplasm)
   Genes: HK33_RS07970 or HK33_RS15665

33. L-Lactate dehydrogenase, irreversible
   2 Ferricytochrome c + L-lactate → 2 Ferrocytochrome C + 2 proton + Pyruvate  (cytoplasm)
   Genes: HK33_RS10135 or HK33_RS07740 or HK33_RS19810 or WP_002904491.1

34. L-Lactate dehydrogenase (ubiquinone), EC 1.1.2.3
   L-lactate + Ubiquinone-8 → Pyruvate + Ubiquinol-8  (cytoplasm)
   Genes: HK33_RS19810 or WP_002904491.1 or HK33_RS07740 or HK33_RS10135

35. L-Lactate dehydrogenase (menaquinone), EC 1.1.2.3
   L-lactate + Menaquinone 8 → Menaquinol 8 + Pyruvate  (cytoplasm)
   Genes: HK33_RS19810 or WP_002904491.1 or HK33_RS07740 or HK33_RS10135

36. Lactaldehyde reductase (glycolaldehyde)
   glycolaldehyde + proton + Nicotinamide adenine dinucleotide - reduced ⇌ 1,2-Ethanediol + Nicotinamide adenine dinucleotide  (cytoplasm)
   Genes: WP_004151075.1 or WP_002882871.1 or HK33_RS00670

37. Malic Enzyme (NADP), EC 1.1.1.40
   L-malate + Nicotinamide adenine dinucleotide phosphate → Carbon dioxide + Nicotinamide adenine dinucleotide phosphate - reduced + Pyruvate  (cytoplasm)
   Genes: HK33_RS15340

38. phosphoenolpyruvate carboxylase, EC 4.1.1.31
   Carbon dioxide + Water + Phosphoenolpyruvate → proton + Oxaloacetate + hydrogenphosphate  (cytoplasm)
   Genes: HK33_RS26025 or WP_004151857.1